One subsystem of AGORA2 Escherichia coli 4 0522, a genome-scale metabolic model of Escherichia coli 4 0522, version 2.01: 21 reactions and 22 genes.

1. Lysine biosynthesis AAA pathway 2/AcetylCoA to Lysine
   N2-Acetyl-L-aminoadipyl-delta-phosphate + NADPH -> N2-Acetyl-L-aminoadipate semialdehyde + NADP+ + phosphate  (cytosol)
   Genes: WP_000799956.1 or WP_001289165.1 or EC40522_RS11360

2. N2-(D-1-carboxylethyl)-L-lysine:NADP+ oxidoreductase (L-lysine-forming)
   H2O + Lysopine + NADP+ <-> H+ + L-lysine + NADPH + Pyruvate  (cytosol)
   Genes: WP_001295331.1 or EC40522_RS23665

3. Lysine 2,3-aminomutase (EC 5.4.3.2)
   L-lysine <-> (3S)-3,6-Diaminohexanoate  (cytosol)
   Genes: EC40522_RS24790

4. lysine decarboxylase, EC 4.1.1.18
   H+ + L-lysine -> 1,5-Diaminopentane + CO2  (cytosol)
   Genes: (WP_001344776.1 or WP_000978647.1) or EC40522_RS22545

5. Cadaverine aminotranferase
   1,5-Diaminopentane + 2-Oxoglutarate -> L-glutamate + H2O + H+ + Piperideine  (cytosol)

6. 5-aminopentanoate:2-oxoglutarate aminotransferase, EC 2.6.1.48
   5-Aminopentanoate + 2-Oxoglutarate <-> L-glutamate + 5-Oxopentanoate  (cytosol)

7. succinyldiaminopimelate transaminase, EC 2.6.1.17
   2-Oxoglutarate + N-Succinyl-LL-2,6-diaminoheptanedioate <-> L-glutamate + N-Succinyl-2-L-amino-6-oxoheptanedioate  (cytosol)
   Genes: 869681.4.3756_8.peg

8. glutarate-semialdehyde:NAD+ oxidoreductase, EC 1.2.1.20
   H2O + NAD+ + 5-Oxopentanoate <-> Glutarate + 2 H+ + NADH  (cytosol)

9. glutaryl-CoA synthetase, EC 6.2.1.6
   ATP + CoA + Glutarate -> ADP + glutaryl-CoA(5-) + phosphate  (cytosol)

10. Piperideine dehydrogenase, EC 1.5.1
   2 H2O + NAD+ + Piperideine -> 5-Aminopentanoate + H+ + NADH  (cytosol)

11. Lysine racemase
   L-lysine <-> D-lysine  (cytosol)
   Genes: EC40522_RS01800 or EC40522_RS18425

12. D-2,6-Diaminohexanoic acid 5,6-aminomutase
   D-lysine <-> 2,5-Diaminohexanoate  (cytosol)
   Genes: WP_000045291.1

13. 4-hydroxy-tetrahydrodipicolinate synthase
   L-Aspartate 4-semialdehyde + Pyruvate <-> 4-hydroxy-tetrahydrodipicolinate + H2O + H+  (cytosol)
   Genes: 869681.4.174.peg

14. 4-hydroxy-tetrahydrodipicolinate reductase
   4-hydroxy-tetrahydrodipicolinate + H+ + NADH <-> H2O + NAD+ + 2,3,4,5-Tetrahydrodipicolinate  (cytosol)
   Genes: 869681.4.1231.peg

15. tetrahydrodipicolinate succinylase, EC 2.3.1.117
   H2O + Succinyl-CoA + 2,3,4,5-Tetrahydrodipicolinate -> CoA + N-Succinyl-2-L-amino-6-oxoheptanedioate  (cytosol)
   Genes: 869681.4.1082.peg

16. N-acetyl-L,L-diaminopimelate deacetylase, EC 3.5.1.47
   H2O + N6-Acetyl-LL-2,6-diaminoheptanedioate <-> LL-2,6-Diaminoheptanedioate + Acetate  (cytosol)
   Genes: 869681.4.5680_17.peg

17. diaminopimelate epimerase, EC 5.1.1.7
   LL-2,6-Diaminoheptanedioate <-> meso-2,6-Diaminoheptanedioate  (cytosol)
   Genes: WP_001160654.1 or EC40522_RS01630

18. diaminopimelate decarboxylase, EC 4.1.1.20
   meso-2,6-Diaminoheptanedioate + H+ -> CO2 + L-lysine  (cytosol)
   Genes: 869681.4.1743_21.peg

19. HMR 6975, EC 2.1.1.43
   S-Adenosyl-L-methionine + Peptidyl-L-lysine -> Protein N6-Methyl-L-Lysine + S-Adenosyl-L-homocysteine  (cytosol)
   Genes: EC40522_RS18940

20. S-Adenosyl-L-Methionine:Cytochrome-C-L-Lysine N6-Methyltransferase, EC 2.1.1.43
   Protein N6-Methyl-L-Lysine + S-Adenosyl-L-methionine -> Protein N6,N6-dimethyl-L-lysine + S-Adenosyl-L-homocysteine  (cytosol)
   Genes: EC40522_RS18940

21. succinyl-diaminopimelate desuccinylase, EC 3.5.1.18
   H2O + N-Succinyl-LL-2,6-diaminoheptanedioate -> LL-2,6-Diaminoheptanedioate + Succinate  (cytosol)
   Genes: 869681.4.183.peg

Subsystem: Lysine metabolism